One subsystem of iJO1366 (benit005/ADI_pathway), a genome-scale metabolic model of Escherichia coli str. K-12 substr. MG1655: 25 reactions and 22 genes.
The model file names no subsystems; reactions are grouped by the subsystem or pathway that their identifiers have in BiGG, VMH, KEGG or MetaCyc, so a group may be only a fragment of its pathway.

1. Phosphoribosylaminoimidazole carboxylase (mutase rxn), EC 5.4.99.18
   5-amino-1-(5-phospho-D-ribosyl)imidazole-4-carboxylate <-> 5-phosphoribosyl-5-carboxyaminoimidazole  (cytosol)
   Genes: purE

2. Aspartate carbamoyltransferase, EC 2.1.3.2
   L-Aspartate + Carbamoyl phosphate -> N-Carbamoyl-L-aspartate + H+ + Phosphate  (cytosol)
   Genes: (pyrI and pyrB) or pyrB

3. Dihydroorotase, EC 3.5.2.3
   (S)-Dihydroorotate + H2O <-> N-Carbamoyl-L-aspartate + H+  (cytosol)
   Genes: pyrC

4. CTP synthase (glutamine), EC 6.3.4.2
   ATP + L-Glutamine + H2O + UTP -> ADP + CTP + L-Glutamate + 2 H+ + Phosphate  (cytosol)
   Genes: pyrG

5. Dihydoorotic acid dehydrogenase (quinone8)
   (S)-Dihydroorotate + Ubiquinone-8 -> Orotate + Ubiquinol-8  (cytosol)
   Genes: pyrD

6. Orotate phosphoribosyltransferase, EC 2.4.2.10
   Orotidine 5'-phosphate + Diphosphate <-> Orotate + 5-Phospho-alpha-D-ribose 1-diphosphate  (cytosol)
   Genes: pyrE

7. Glutamine phosphoribosyldiphosphate amidotransferase, EC 2.4.2.14
   L-Glutamine + H2O + 5-Phospho-alpha-D-ribose 1-diphosphate -> L-Glutamate + Diphosphate + 5-Phospho-beta-D-ribosylamine  (cytosol)
   Genes: purF

8. Phosphoribosylglycinamide synthase, EC 6.3.4.13
   ATP + Glycine + 5-Phospho-beta-D-ribosylamine <-> ADP + N1-(5-Phospho-D-ribosyl)glycinamide + H+ + Phosphate  (cytosol)
   Genes: purD

9. Phosphoribosylglycinamide formyltransferase, EC 2.1.2.2
   10-Formyltetrahydrofolate + N1-(5-Phospho-D-ribosyl)glycinamide <-> N2-Formyl-N1-(5-phospho-D-ribosyl)glycinamide + H+ + 5,6,7,8-Tetrahydrofolate  (cytosol)
   Genes: purN

10. Phosphoribosylformylglycinamidine synthase, EC 6.3.5.3
   ATP + N2-Formyl-N1-(5-phospho-D-ribosyl)glycinamide + L-Glutamine + H2O -> ADP + 2-(Formamido)-N1-(5-phospho-D-ribosyl)acetamidine + L-Glutamate + H+ + Phosphate  (cytosol)
   Genes: purL

11. Phosphoribosylaminoimidazole synthase, EC 6.3.3.1
   ATP + 2-(Formamido)-N1-(5-phospho-D-ribosyl)acetamidine -> ADP + 5-amino-1-(5-phospho-D-ribosyl)imidazole + 2 H+ + Phosphate  (cytosol)
   Genes: purM

12. Phosphoribosylaminoimidazole carboxylase, EC 6.3.4.18
   5-amino-1-(5-phospho-D-ribosyl)imidazole + ATP + Bicarbonate -> 5-phosphoribosyl-5-carboxyaminoimidazole + ADP + H+ + Phosphate  (cytosol)
   Genes: purK

13. Phosphoribosylaminoimidazolecarboxamide formyltransferase, EC 2.1.2.3
   10-Formyltetrahydrofolate + 5-Amino-1-(5-Phospho-D-ribosyl)imidazole-4-carboxamide <-> 5-Formamido-1-(5-phospho-D-ribosyl)imidazole-4-carboxamide + 5,6,7,8-Tetrahydrofolate  (cytosol)
   Genes: purH

14. IMP cyclohydrolase, EC 2.1.2.3, 3.5.4.10
   H2O + IMP <-> 5-Formamido-1-(5-phospho-D-ribosyl)imidazole-4-carboxamide  (cytosol)
   Genes: purH

15. GAR transformylase-T, EC 2.1.2.-
   ATP + Formate + N1-(5-Phospho-D-ribosyl)glycinamide -> ADP + N2-Formyl-N1-(5-phospho-D-ribosyl)glycinamide + H+ + Phosphate  (cytosol)
   Genes: purT

16. Dihydroorotic acid (menaquinone-8)
   (S)-Dihydroorotate + Menaquinone 8 -> Menaquinol 8 + Orotate  (cytosol)
   Genes: pyrD

17. Orotidine-5'-phosphate decarboxylase, EC 4.1.1.23
   H+ + Orotidine 5'-phosphate -> CO2 + UMP  (cytosol)
   Genes: pyrF

18. Phosphoribosylaminoimidazolesuccinocarboxamide synthase, EC 6.3.2.6
   5-amino-1-(5-phospho-D-ribosyl)imidazole-4-carboxylate + L-Aspartate + ATP -> (S)-2-[5-Amino-1-(5-phospho-D-ribosyl)imidazole-4-carboxamido]succinate + ADP + H+ + Phosphate  (cytosol)
   Genes: purC

19. Adenylosuccinate lyase, EC 4.3.2.2
   (S)-2-[5-Amino-1-(5-phospho-D-ribosyl)imidazole-4-carboxamido]succinate <-> 5-Amino-1-(5-Phospho-D-ribosyl)imidazole-4-carboxamide + Fumarate  (cytosol)
   Genes: purB

20. Adenylsuccinate lyase, EC 4.3.2.2
   N6-(1,2-Dicarboxyethyl)-AMP <-> AMP + Fumarate  (cytosol)
   Genes: purB

21. Fumarate dependent DHORD, EC 1.3.98.1
   (S)-Dihydroorotate + Fumarate -> Orotate + Succinate  (cytosol)

22. Adenylosuccinate synthase, EC 6.3.4.4
   L-Aspartate + GTP + IMP -> N6-(1,2-Dicarboxyethyl)-AMP + GDP + 2 H+ + Phosphate  (cytosol)
   Genes: purA

23. GMP reductase, EC 1.7.1.7
   GMP + 2 H+ + NADPH -> IMP + NADP+ + Ammonium  (cytosol)
   Genes: guaC

24. IMP dehydrogenase, EC 1.1.1.205
   H2O + IMP + NAD+ -> H+ + NADH + Xanthosine 5'-phosphate  (cytosol)
   Genes: guaB

25. GMP synthase, EC 6.3.5.2
   ATP + L-Glutamine + H2O + Xanthosine 5'-phosphate -> AMP + L-Glutamate + GMP + 2 H+ + Diphosphate  (cytosol)
   Genes: guaA

Subsystem: Purine and Pyrimidine Biosynthesis